Organism: Raoultella planticola ATCC 33531
Category: Metabolite Pathway / Metabolic
Propagated by homology from SMP0002093

## Summary
NAD kinase is required for converting NAD to NADP in various organisms such as groups of archaea, eubacteria and eukaryotes. For example, NAD kinase has shown its important role for the growth in Salmonella enterica and the importance in E.coli. NADP can be converted back to NAD via facilitation of alkaline phosphatase with water (hydroxylation).

Pathway: NAD Phosphorylation and Dephosphorylation (SMP0359862)